Prevotella_SEED_model (itsamit/BovineGut): Biosynthesis of unsaturated fatty acids
Organism: an organism or community that the file does not name
10 reactions and 1 gene.
The model file names no subsystems; reactions are grouped by the subsystem or pathway that their identifiers have in BiGG, VMH, KEGG or MetaCyc, so a group may be only a fragment of its pathway.

1. rxn11713 (rxn11713_c0), EC 3.1.2.2
   H2O + alpha-Linolenoyl-CoA ⇌ CoA + 2 H+ + Linolenate  (cytosol_0)
   Genes: fig|6666666.670881.peg.667

2. rxn11714 (rxn11714_c0), EC 3.1.2.2
   H2O + (5Z,8Z,11Z,14Z,17Z)-Icosapentaenoyl-CoA ⇌ CoA + 2 H+ + Eicosapentaenoic acid  (cytosol_0)
   Genes: fig|6666666.670881.peg.667

3. Linoleoyl-CoA hydrolase (rxn11712_c0), EC 3.1.2.-, 3.1.2.2
   H2O + Linoleoyl-CoA ⇌ CoA + 2 H+ + Linoleate  (cytosol_0)
   Genes: fig|6666666.670881.peg.667

4. Oleoyl-CoA hydrolase (rxn11711_c0), EC 3.1.2.-, 3.1.2.2
   H2O + Oleoyl-CoA ⇌ CoA + 2 H+ + Oleate  (cytosol_0)
   Genes: fig|6666666.670881.peg.667

5. rxn11718 (rxn11718_c0), EC 3.1.2.2
   H2O + Arachidonyl-CoA ⇌ CoA + 2 H+ + Arachidonate  (cytosol_0)
   Genes: fig|6666666.670881.peg.667

6. Icosanoyl-CoA hydrolase (rxn11710_c0), EC 3.1.2.2
   H2O + Icosanoyl-CoA ⇌ CoA + 2 H+ + Arachidic acid  (cytosol_0)
   Genes: fig|6666666.670881.peg.667

7. rxn11715 (rxn11715_c0), EC 3.1.2.2
   H2O + (4Z,7Z,10Z,13Z,16Z,19Z)-Docosahexaenoyl-CoA ⇌ CoA + 2 H+ + Docosahexaenoic acid  (cytosol_0)
   Genes: fig|6666666.670881.peg.667

8. Stearoyl CoA hydrolase (rxn08444_c0), EC 3.1.2.2
   H2O + strcoa ⇌ CoA + H+ + ocdca  (cytosol_0)
   Genes: fig|6666666.670881.peg.667

9. rxn11717 (rxn11717_c0), EC 3.1.2.2
   H2O + 8,11,14-Icosatrienoyl-CoA ⇌ CoA + 2 H+ + 8,11,14-Icosatrienoate  (cytosol_0)
   Genes: fig|6666666.670881.peg.667

10. rxn11716 (rxn11716_c0), EC 3.1.2.2
   H2O + gamma-Linolenoyl-CoA ⇌ CoA + 2 H+ + Gamolenic acid  (cytosol_0)
   Genes: fig|6666666.670881.peg.667